Vibrio-natriegens-CCUG16371-LB (27410/27410-2020-group-project-group-7_vibrio-natriegens): Cysteine Metabolism
Organism: Vibrio natriegens
14 reactions and 29 genes.
The model file names no subsystems; reactions are grouped by the subsystem or pathway that their identifiers have in BiGG, VMH, KEGG or MetaCyc, so a group may be only a fragment of its pathway.

1. Alanyl aminopeptidase (cys-gly), EC 3.4.13.18
   Cys-Gly + H2O → L-Cysteine + Glycine  (cytosol)
   Genes: WP_014230929.1 or WP_020334476.1 or WP_065301991.1 or WP_065302033.1 or WP_065302483.1

2. Cysteine synthase  Thiosulfate, EC 2.5.1.47, 2.5.1.49, 4.2.99.8
   O-Acetyl-L-serine + Reduced thioredoxin + Thiosulfate ⇌ Acetate + L-Cysteine + H+ + Sulfite + Oxidized thioredoxin  (cytosol)

3. Cysteine Desulfhydrase, EC 4.4.1.8
   L-Cysteine + H2O → Hydrogen sulfide + Ammonium + Pyruvate  (cytosol)
   Genes: WP_065302207.1 or WP_065303100.1 or WP_065303128.1

4. Cysteine synthase, EC 2.5.1.65
   O-Acetyl-L-serine + Hydrogen sulfide → Acetate + L-Cysteine + H+  (cytosol)
   Genes: WP_061778637.1 or WP_065302124.1

5. Cysteine desulfurase
   L-Cysteine → L-Alanine + Sulfur  (cytosol)
   Genes: WP_014230929.1

6. Sulfite reductase  NADPH2, EC 1.8.1.2
   5 H+ + 3 NADPH + Sulfite → 3 H2O + Hydrogen sulfide + 3 NADP+  (cytosol)
   Genes: WP_065303048.1 or (WP_014233128.1 and WP_014233129.1)

7. Sulfate adenyltransferase, EC 2.7.7.4
   ATP + GTP + H2O + Sulfate → Adenosine 5'-phosphosulfate + GDP + Phosphate + Diphosphate  (cytosol)
   Genes: WP_061778638.1 or (WP_014230681.1 and WP_065301900.1)

8. Adenylyl-sulfate kinase, EC 2.7.1.25
   Adenosine 5'-phosphosulfate + ATP → ADP + H+ + 3'-Phosphoadenylyl sulfate  (cytosol)
   Genes: WP_065301876.1 or WP_065301901.1

9. Phosphoadenylyl-sulfate reductase (thioredoxin), EC 1.8.4.8
   3'-Phosphoadenylyl sulfate + Reduced thioredoxin → 2 H+ + Adenosine 3',5'-bisphosphate + Sulfite + Oxidized thioredoxin  (cytosol)
   Genes: WP_014233348.1 or WP_020334598.1 or WP_065303571.1 or (WP_014233348.1 and WP_020334598.1) or (WP_020334598.1 and WP_065303571.1)

10. 3',5'-bisphosphate nucleotidase, EC 3.1.3.7
   H2O + Adenosine 3',5'-bisphosphate → AMP + Phosphate  (cytosol)
   Genes: WP_020335696.1

11. Phosphoadenylyl-sulfate reductase (glutaredoxin), EC 1.8.4.8
   Glutaredoxin (reduced) + 3'-Phosphoadenylyl sulfate → Glutaredoxin (oxidized) + 2 H+ + Adenosine 3',5'-bisphosphate + Sulfite  (cytosol)
   Genes: WP_014232550.1 or WP_020334598.1 or WP_020335311.1 or WP_065302225.1 or (WP_014232550.1 and WP_020334598.1) or (WP_020334598.1 and WP_020335311.1) or (WP_020334598.1 and WP_065302225.1) or (WP_020334598.1 and WP_065302373.1)

12. Serine O-acetyltransferase, EC 2.3.1.30
   Acetyl-CoA + L-Serine ⇌ O-Acetyl-L-serine + CoA  (cytosol)
   Genes: WP_014233221.1 or WP_065301880.1

13. O-acetyl-L-serine sulfhydrylase, EC 2.5.1.47
   O-Acetyl-L-serine + Thiosulfate → Acetate + S-Sulfo-L-cysteine  (cytosol)
   Genes: WP_020333605.1

14. S-sulfo-L-cysteine sulfite lyase
   2 Reduced glutathione + S-Sulfo-L-cysteine → L-Cysteine + Oxidized glutathione + H+ + Sulfite  (cytosol)

Genes: WP_065301876.1, WP_065301901.1, WP_014230929.1, WP_020334476.1, WP_065301991.1, WP_065302033.1, WP_065302483.1, WP_020335696.1, WP_065302207.1, WP_065303100.1, WP_065303128.1, WP_061778637.1, WP_065302124.1, WP_014233348.1, WP_020334598.1, WP_065303571.1, WP_014232550.1, WP_020335311.1, WP_065302225.1, WP_065302373.1, WP_061778638.1, WP_014230681.1, WP_065301900.1, WP_014233221.1, WP_065301880.1, WP_020333605.1, WP_065303048.1, WP_014233128.1, WP_014233129.1